One subsystem of Path2Models BMID000000140685, a genome-scale metabolic model of Filifactor alocis (strain ATCC 35896 / D40 B5): 2 reactions and 5 genes.
The model assigns no subsystems; reactions are grouped by the KEGG pathway of their KEGG reaction, so a group may be only a fragment of its pathway. Arrows are two-way because the pipeline did not curate directions.

- H(+) + D-alanyl-D-alanine + ADP + phosphate <-> 2 D-alanine zwitterion + ATP in the intracellular. D-alanine:D-alanine ligase (ADP-forming) (EC 6.3.2.4), encoded by HMPREF0389_RS00500 [HMPREF0389_00532] or MetaCyc_GHHW_98_MONOMER.
- D-alanine zwitterion <-> L-alanine zwitterion in the intracellular. alanine racemase (EC 5.1.1.1), encoded by alr [HMPREF0389_00347] or MetaCyc_GHHW_284_MONOMER or MetaCyc_GHHW_945_MONOMER.

Subsystem: D-Alanine metabolism